Energy Metabolism in an organism or community that the file does not name
Subsystem of Complete_Halomonas (EnuhBlaise/Halomonas-elongata-Genome-Scale-Model), a genome-scale metabolic model of an organism or community that the file does not name. It holds 3 reactions and 2 genes.
The model file names no subsystems; reactions are grouped by the subsystem or pathway that their identifiers have in BiGG, VMH, KEGG or MetaCyc, so a group may be only a fragment of its pathway.

1. Menaquinone:FAD oxidoreductase
   FADH2 + Menaquinone 8 => FAD + Menaquinol 8  (cytosol)
   Genes: fig_6666666_879901_peg_435 or (fig_6666666_879901_peg_435 and fig_6666666_879901_peg_436)

2. Quinon:iron(III) oxidoreductase
   2 Fe3+ [extracellular space] + Ubiquinol [cytosol] => 2 Fe2+ [extracellular space] + 2 H+ [extracellular space] + Ubiquinone [cytosol]

3. NAD:FAD oxidoreductase
   FADH2 + 2 NAD+ + Ferredoxin (reduced form 4:2) <=> FAD + 2 NADH + Ferredoxin (oxidized form 4:2)  (cytosol)
   Genes: fig_6666666_879901_peg_436

Genes: fig_6666666_879901_peg_435, fig_6666666_879901_peg_436